One subsystem of Path2Models BMID000000140820, a genome-scale metabolic model of Coxiella burnetii (strain CbuK_Q154): 10 reactions and 7 genes.
The model assigns no subsystems; reactions are grouped by the KEGG pathway of their KEGG reaction, so a group may be only a fragment of its pathway. Arrows are two-way because the pipeline did not curate directions.

- H(+) + NADH(2-) + acetoacetyl-CoA(4-) <=> (S)-3-hydroxybutanoyl-CoA(4-) + NAD(+) in the intracellular. (S)-3-Hydroxybutanoyl-CoA:NAD+ oxidoreductase (EC 1.1.1.157, 1.1.1.211, 1.1.1.35), encoded by CbuK_1262. KEGG R01975.
- H2O + crotonoyl-CoA(4-) <=> (S)-3-hydroxybutanoyl-CoA(4-) in the intracellular. (S)-3-Hydroxybutanoyl-CoA hydro-lyase (EC 4.2.1.-, 4.2.1.116, 4.2.1.17, 4.2.1.55), encoded by CbuK_1262. KEGG R03026.
- H(+) + NADH(2-) + crotonoyl-CoA(4-) <=> butanoyl-CoA + NAD(+) in the intracellular. Butanoyl-CoA:(acceptor) 2,3-oxidoreductase (EC 1.3.1.44, 1.3.8.1, 1.3.99.2), encoded by CbuK_1264. KEGG R01171.
- H(+) + NADH(2-) + NH4(+) + (5S)-5-amino-3-oxohexanoic acid zwitterion <=> (3S,5S)-3,5-diammoniohexanoate + H2O + NAD(+) in the intracellular. L-erythro-3,5-diaminohexanoate:NAD+ oxidoreductase (deaminating) (EC 1.4.1.11, 1.4.1.-), no gene assigned. KEGG R03349.
- (3S)-3,6-diammoniohexanoate <=> (3S,5S)-3,5-diammoniohexanoate in the intracellular. (3S)-3,6-Diaminohexanoate 5,6-aminomutase (EC 5.4.3.3), no gene assigned. KEGG R03275.
- CoA + acetoacetyl-CoA(4-) <=> 2 acetyl-CoA(4-) in the intracellular. Acetyl-CoA:acetyl-CoA C-acetyltransferase (EC 2.3.1.16, 2.3.1.9), encoded by CbuK_0865 or CbuK_1263. KEGG R00238.
- 2 H(+) + 2-oxoadipate(2-) + Enzyme N6-(lipoyl)lysine <=> CO(2) + [Dihydrolipoyllysine-residue succinyltransferase] S-glutaryldihydrolipoyllysine in the intracellular. 2-Oxoadipate:lipoamde 2-oxidoreductase(decarboxylating and acceptor-succinylating) (EC 1.2.4.2), encoded by CbuK_1471. KEGG R01940.
- dihydrolipoylprotein + glutaryl-CoA(5-) <=> CoA + [Dihydrolipoyllysine-residue succinyltransferase] S-glutaryldihydrolipoyllysine in the intracellular. Glutaryl-CoA:dihydrolipoamide S-succinyltransferase (EC 2.3.1.61), encoded by CbuK_1470. KEGG R02571.
- L-lysinium(1+) <=> (3S)-3,6-diammoniohexanoate in the intracellular. L-Lysine 2,3-aminomutase (EC 5.4.3.2), encoded by MetaCyc_GHWU_160_MONOMER. KEGG R00461.
- NH4(+) + crotonoyl-CoA(4-) <=> L-3-aminobutanoyl-CoA(3-) in the intracellular. L-3-Aminobutyryl-CoA ammonia-lyase (EC 4.3.1.14), no gene assigned. KEGG R03030.

Genes: CbuK_1262, CbuK_0865, CbuK_1263, CbuK_1471, CbuK_1470, CbuK_1264, MetaCyc_GHWU_160_MONOMER

Subsystem: Lysine degradation